AGORA2 Escherichia coli 2861200: Reactions with no subsystem
Organism: Escherichia coli 2861200
39 reactions and 18 genes.

1. ATP synthase (four protons for one ATP), periplasmatic
   ADP [cytosol] + 4 H+ [periplasm] + phosphate [cytosol] -> ATP [cytosol] + H2O [cytosol] + 3 H+ [cytosol]

2. cytochrome oxidase bd (ubiquinol-8: 2 protons), periplasmatic
   2 H+ [cytosol] + 0.5 O2 [cytosol] + Ubiquinol-8 [cytosol] -> H2O [cytosol] + 2 H+ [periplasm] + Ubiquinone-8 [cytosol]

3. formate dehydrogenase (quinone-8: 2 protons), periplasmatic
   Formate [cytosol] + 3 H+ [cytosol] + Ubiquinone-8 [cytosol] -> CO2 [cytosol] + 2 H+ [periplasm] + Ubiquinol-8 [cytosol]

4. FMNH2-dependent monooxygenase, EC 1.14.14.5
   Reduced FMN + Isethionic acid + O2 -> FMN + glycolaldehyde + H2O + H+ + Sulfite  (cytosol)
   Genes: EC2861200_RS05970

5. FMNH2-dependent monooxygenase (methanesulfonate), EC 1.14.14.34, 1.14.14.5, 1.14.14.
   Reduced FMN + methanesulfonate + O2 -> formaldehyde + FMN + H2O + H+ + Sulfite  (cytosol)
   Genes: EC2861200_RS05970

6. FMNH2-dependent monooxygenase (ethanesulfonate)
   ethanesulfonate + Reduced FMN + O2 -> Acetaldehyde + FMN + H2O + H+ + Sulfite  (cytosol)
   Genes: EC2861200_RS05970

7. FMNH2-dependent monooxygenase (butanesulfonate), EC 1.14.14.5
   butanesulfonate + Reduced FMN + O2 -> Butanal + FMN + H2O + H+ + Sulfite  (cytosol)
   Genes: EC2861200_RS05970

8. FMN-dependent monooxygenase (hexanesulfonate)
   Reduced FMN + hexanesulfonate + O2 -> FMN + H2O + H+ + hexanal + Sulfite  (cytosol)
   Genes: EC2861200_RS05970

9. FMNH2-dependent monooxygenase (sulfoacetate)
   Reduced FMN + O2 + sulfoacetate -> FMN + glyoxylate + H2O + H+ + Sulfite  (cytosol)
   Genes: EC2861200_RS05970

10. Fe2 NAD oxidoreductase
   2 Fe2+ + H+ + NAD+ <-> 2 Fe3+ + NADH  (cytosol)
   Genes: EC2861200_RS05325

11. bio1
   0.0079397 10-Formyltetrahydrofolate + 0.0079397 2-Demethylmenaquinone 8 + 0.0079397 5-Methyltetrahydrofolate + 0.0079397 acyl carrier protein + 0.0018061 Peptidoglycan polymer (n subunits) + 0.0079397 Adenosylcobalamin + 0.26756 L-alanine + 0.0079397 S-Adenosyl-L-methionine + 0.1934 L-arginine + 0.14833 L-asparagine + 0.14833 L-aspartate + 41.2914 ATP + 0.0079397 calcium(2+) + 0.0079397 Chloride + 0.0085871 cardiolipin (tetraoctadecanoyl, n-C18:0) + 0.0085871 cardiolipin (14-methyl-hexadecanoyl, anteiso-C17) + 0.0085871 cardiolipin (15-methyl-hexadecanoyl, iso-C17) + 0.0079397 CoA + 0.0079397 Co2+ + 0.025039 core oligosaccharide lipid A + 0.026124 CTP + 0.0079397 Cu2+ + 0.056954 L-cysteine + 0.013302 dATP + 0.013571 dCTP + 0.013571 dGTP + DNA replication + 0.013302 dTTP + 0.0079397 FAD + 0.0079397 Fe2+ + 0.0079397 Fe3+ + 0.261 L-glutamine + 0.261 L-glutamate + 0.40933 Glycine + 0.0079397 Reduced glutathione + 0.042403 GTP + 41.257 H+ + 0.081948 L-histidine + 0.27043 L-isoleucine + 0.0079397 potassium + 0.02504 KDO(2)-lipid IV(A) with laurate + 0.34746 L-leucine + 0.3237 L-lysine + 0.1135 L-methionine + 0.0079397 magnesium + 0.0079397 Mn2+ + 0.0079397 Menaquinone 8 + 0.0079397 NAD+ + 0.0079397 NADP+ + 0.0085871 phosphatidylethanolamine (dioctadecanoyl, n-C18:0) + 0.0085871 Phosphatidylethanolamine (14-methyl-hexadecanoyl, anteiso-C17) + 0.0085871 Phosphatidylethanolamine (15-methyl-hexadecanoyl, iso-C17) + 0.0085871 Phosphatidylglycerol (dioctadecanoyl, n-C18:0) + 0.0085871 Phosphatidylglycerol (14-methyl-hexadecanoyl, anteiso-C17) + 0.0085871 Phosphatidylglycerol (15-methyl-hexadecanoyl, iso-C17) + 0.17619 L-phenylalanine + 0.0079397 Protoheme + 0.16103 L-proline + Protein biosynthesis + 0.0079397 Putrescine + 0.0079397 Pyridoxal 5-phosphate + 0.0079397 Ubiquinone-8 + 0.0079397 Riboflavin + RNA transcription + 0.21675 L-serine + 0.0079397 Siroheme + 0.0079397 sulfate + 0.0079397 Spermidine + 0.0079397 5,6,7,8-Tetrahydrofolate + 0.0079397 Thiamine diphosphate + 0.18684 L-threonine + 0.054496 L-tryptophan + 0.11104 L-tyrosine + 0.0018061 Undecaprenyl diphosphate + 0.028225 UTP + 0.30772 L-valine + 0.0079397 Zinc -> 0.0072242 Peptidoglycan polymer (n-1 subunits) + 41.257 ADP + 0.0079397 apoprotein + Produced biomass + 0.0079397 Cobinamide + 0.0079397 5,6-Dimethylbenzimidazole + 45.354 H2O + 41.2491 phosphate + 0.18489 Diphosphate  (cytosol)

12. flavin reductase (NAD), EC 1.5.1.36, 1.5.1.41
   H+ + NADH + Riboflavin -> NAD+ + Reduced riboflavin  (cytosol)
   Genes: EC2861200_RS03670

13. frdo, EC 1.18.1.2
   Reduced ferredoxin + NADP+ -> Oxidized ferredoxin + H+ + NADPH  (cytosol)
   Genes: WP_001411957.1 or EC2861200_RS23560 or WP_001287031.1

14. hydrogen:ferredoxin oxidoreductase, EC 1.12.7.2
   Reduced ferredoxin -> Oxidized ferredoxin + Hydrogen  (cytosol)

15. hydrogenase (ubiquinone-8: 2 protons), periplasmatic
   Hydrogen [cytosol] + 2 H+ [cytosol] + Ubiquinone-8 [cytosol] -> 2 H+ [periplasm] + Ubiquinol-8 [cytosol]

16. Hydrogenase (menaquinone8: 2 protons), periplasmatic
   Hydrogen [cytosol] + 2 H+ [cytosol] + Menaquinone 8 [cytosol] -> 2 H+ [periplasm] + Menaquinol 8 [cytosol]

17. Cytochrome oxidase, proton pump (Menaquinol), periplasmatic
   4 H+ [cytosol] + Menaquinol 8 [cytosol] + 0.5 O2 [cytosol] -> H2O [cytosol] + 4 H+ [periplasm] + Menaquinone 8 [cytosol]

18. NADH dehydrogenase (menaquinone-8 & 0 protons), EC 1.6.5.3
   H+ + Menaquinone 8 + NADH -> Menaquinol 8 + NAD+  (cytosol)
   Genes: EC2861200_RS07290 or WP_001410787.1 or WP_001295439.1

19. cytochrome oxidase bd (menaquinol-8: 2 protons), periplasmatic
   2 H+ [cytosol] + Menaquinol 8 [cytosol] + 0.5 O2 [cytosol] -> H2O [cytosol] + 2 H+ [periplasm] + Menaquinone 8 [cytosol]

20. Dimethyl sulfoxide reductase (Menaquinol 8), EC 1.8.5.3
   Dimethyl sulfoxide + Menaquinol 8 -> Dimethyl sulfide + H2O + Menaquinone 8  (cytosol)
   Genes: EC2861200_RS05765 and EC2861200_RS05770 and EC2861200_RS05760

21. Dimethyl sulfoxide reductase (Menaquinol), periplasmatic
   Dimethyl sulfoxide [periplasm] + Menaquinol 8 [cytosol] -> Dimethyl sulfide [periplasm] + H2O [periplasm] + Menaquinone 8 [cytosol]

22. Ammonia-forming cytochrome c nitrite reductase, periplasmic (Menaquinol), periplasmatic
   2 H+ [periplasm] + 3 Menaquinol 8 [cytosol] + Nitrite [periplasm] -> 2 H2O [periplasm] + 3 Menaquinone 8 [cytosol] + Ammonium [periplasm]

23. Nitrate reductase (Menaquinol-8), periplasmatic
   2 H+ [cytosol] + Menaquinol 8 [cytosol] + Nitrate [cytosol] -> H2O [cytosol] + 2 H+ [periplasm] + Menaquinone 8 [cytosol] + Nitrite [cytosol]

24. Cytochrome c nitrite reductase, EC 1.7.2.2
   6 Ferricytochrome c + 2 H2O + Ammonium <-> 6 Ferrocytochrome C + 8 H+ + Nitrite  (cytosol)
   Genes: EC2861200_RS24405

25. Respiratory nitrate reductase, periplasmic (Menaquinol), periplasmatic
   Menaquinol 8 [cytosol] + Nitrate [periplasm] -> H2O [periplasm] + Menaquinone 8 [cytosol] + Nitrite [periplasm]

26. Ammonia-forming cytochrome c nitrite reductase, periplasmic (Ubiquinol), periplasmatic
   2 H+ [periplasm] + Nitrite [periplasm] + 3 Ubiquinol-8 [cytosol] -> 2 H2O [periplasm] + Ammonium [periplasm] + 3 Ubiquinone-8 [cytosol]

27. Trimethylamine N-oxide reductase (menaquinol 8), EC 1.6.6.9
   H+ + Menaquinol 8 + Trimethylamine N-oxide -> H2O + Menaquinone 8 + trimethylamine  (cytosol)
   Genes: EC2861200_RS05765 and EC2861200_RS05770 and EC2861200_RS05760

28. Trimethylamine N-oxide reductase menaquinol 8 (extracellular) irreversible, periplasmatic
   H+ [periplasm] + Menaquinol 8 [cytosol] + Trimethylamine N-oxide [periplasm] -> H2O [periplasm] + Menaquinone 8 [cytosol] + trimethylamine [periplasm]

29. Trimethylamine N-oxide reductase demethylmenaquinol 8 (extracellular), periplasmatic
   2-Demethylmenaquinol 8 [cytosol] + H+ [periplasm] + Trimethylamine N-oxide [periplasm] <-> 2-Demethylmenaquinone 8 [cytosol] + H2O [periplasm] + trimethylamine [periplasm]

30. Hydrogenase (Demethylmenaquinone-8: 2 protons), EC 1.12.99.6
   2-Demethylmenaquinone 8 + Hydrogen -> 2-Demethylmenaquinol 8  (cytosol)
   Genes: (EC2861200_RS18470 or EC2861200_RS06575) and (EC2861200_RS18455 or EC2861200_RS06580)

31. Dimethyl sulfoxide reductase (Demethylmenaquinol 8), EC 1.8.5.3
   2-Demethylmenaquinol 8 + Dimethyl sulfoxide -> 2-Demethylmenaquinone 8 + Dimethyl sulfide + H2O  (cytosol)
   Genes: EC2861200_RS05760 and EC2861200_RS05765 and EC2861200_RS05770

32. NADH dehydrogenase (demethylmenaquinone-8 & 0 protons), EC 1.6.5.3
   2-Demethylmenaquinone 8 + H+ + NADH -> 2-Demethylmenaquinol 8 + NAD+  (cytosol)
   Genes: WP_001410787.1 or WP_001295439.1 or EC2861200_RS07290

33. Dimethyl sulfoxide reductase (2-demethylmenaquinone), periplasmatic
   2-Demethylmenaquinol 8 [cytosol] + Dimethyl sulfoxide [periplasm] -> 2-Demethylmenaquinone 8 [cytosol] + Dimethyl sulfide [periplasm] + H2O [periplasm]

34. Trimethylamine N-oxide reductase (demethylmenaquinol 8), EC 1.6.6.9
   2-Demethylmenaquinol 8 + H+ + Trimethylamine N-oxide -> 2-Demethylmenaquinone 8 + H2O + trimethylamine  (cytosol)
   Genes: EC2861200_RS05770 and EC2861200_RS05765 and EC2861200_RS05760

35. NADH dehydrogenase (ubiquinone-8 ), EC 1.6.5.3
   H+ + NADH + Ubiquinone-8 -> NAD+ + Ubiquinol-8  (cytosol)
   Genes: EC2861200_RS07290 or WP_001295439.1 or WP_001410787.1

36. NADH dehydrogenase (ubiquinone-8 & 3.5 protons), periplasmatic
   4.5 H+ [cytosol] + NADH [cytosol] + Ubiquinone-8 [cytosol] -> 3.5 H+ [periplasm] + NAD+ [cytosol] + Ubiquinol-8 [cytosol]

37. Nitrate reductase (Ubiquinol-8), periplasmatic
   2 H+ [cytosol] + Nitrate [cytosol] + Ubiquinol-8 [cytosol] -> H2O [cytosol] + 2 H+ [periplasm] + Nitrite [cytosol] + Ubiquinone-8 [cytosol]

38. Respiratory nitrate reductase, periplasmic (Ubiquinol), periplasmatic
   Nitrate [periplasm] + Ubiquinol-8 [cytosol] -> H2O [periplasm] + Nitrite [periplasm] + Ubiquinone-8 [cytosol]

39. sn-glycerol 3-phosphate:quinone oxidoreductase
   Glycerol 3-phosphate + Chinone <-> Dihydroxyacetone phosphate + Hydroquinone  (cytosol)
   Genes: WP_001691193.1